One subsystem of Gut microbiome atlas model msp_0436, a genome-scale metabolic model of Blautia obeum (metagenomic species pangenome msp_0436): 10 reactions.
The model file names no subsystems; reactions are grouped by the subsystem or pathway that their identifiers have in BiGG, VMH, KEGG or MetaCyc, so a group may be only a fragment of its pathway.

1. ATP:4-amino-5-hydroxymethyl-2-methylpyrimidine 5-phosphotransferase, EC 2.7.1.49
   ATP + Toxopyrimidine -> ADP + 4-Amino-5-phosphomethyl-2-methylpyrimidine  (cytosol)

2. ATP:4-amino-2-methyl-5-phosphomethylpyrimidine phosphotransferase, EC 2.7.4.7
   ATP + 4-Amino-5-phosphomethyl-2-methylpyrimidine <-> ADP + 4-Amino-2-methyl-5-diphosphomethylpyrimidine  (cytosol)

3. 2-Methyl-4-amino-5-hydroxymethylpyrimidine-diphosphate:4-methyl-5-, EC 2.5.1.3
   H+ + 4-Methyl-5--2-phosphoethyl-thiazole + 4-Amino-2-methyl-5-diphosphomethylpyrimidine <-> PPi + Thiamine phosphate  (cytosol)

4. thiamin phosphatase, extracellular, EC 3.1.3.-, 3.1.3.2
   H2O + Thiamine phosphate -> Phosphate + H+ + Thiamin  (cytosol)

5. ATP:thiamin pyrophosphotransferase, EC 2.7.6.2
   ATP + Thiamin -> AMP + TPP  (cytosol)

6. Thiamin diphosphate phosphohydrolase, EC 3.6.1.15
   H2O + TPP -> Phosphate + H+ + Thiamine phosphate  (cytosol)

7. ATP:thiamin pyrophosphotransferase, EC 2.7.4.15, 2.7.6.2
   ATP + TPP <-> ADP + Thiamin triphosphate  (cytosol)

8. ATP:4-methyl-5-(2-hydroxyethyl)-thiazole 2-phosphotransferase, EC 2.7.1.50
   ATP + 4-Methyl-5--2-hydroxyethyl-thiazole -> ADP + 4-Methyl-5--2-phosphoethyl-thiazole  (cytosol)

9. 1-Deoxy-D-xylulose-5-phosphate pyruvate-lyase (carboxylating), EC 2.2.1.7
   Pyruvate + H+ + Glyceraldehyde3-phosphate -> CO2 + 1-deoxy-D-xylulose5-phosphate  (cytosol)

10. L-cysteine:[ThiI] sulfurtransferase, EC 2.8.1.7
   L-Cysteine + C15811 <-> L-Alanine + C15812  (cytosol)

Subsystem: Thiamine metabolism